One subsystem of 1338_or_mb1_mdr_rdr_dp_mb2_lib_bz_fix (JorgeAEP/JorgeEspejel_MasterThesis), a genome-scale metabolic model of an organism or community that the file does not name: 38 reactions and 31 genes.
The model file names no subsystems; reactions are grouped by the subsystem or pathway that their identifiers have in BiGG, VMH, KEGG or MetaCyc, so a group may be only a fragment of its pathway.

- (R)-3-Hydroxytetradecanoyl-[acyl-carrier protein] => H2O + Trans-Tetradec-2-enoyl-[acyl-carrier protein] in the cytosol. 3-hydroxyacyl-[acyl-carrier-protein] dehydratase (n-C14:0) (EC 2.3.1.-, 2.3.1.85, 2.3.1.86, 4.2.1.59, 4.2.1.61), encoded by JHFHOD_01884 or JHFHOD_05073.
- H+ + NADH + Trans-Tetradec-2-enoyl-[acyl-carrier protein] => Myristoyl-ACP (n-C14:0ACP) + NAD+ in the cytosol. Enoyl-[acyl-carrier-protein] reductase (NADH) (n-C14:0) (EC 2.3.1.-), encoded by JHFHOD_04069.
- H2O + Myristoyl-ACP (n-C14:0ACP) => Acyl carrier protein + H+ + Tetradecanoate (n-C14:0) in the cytosol. Fatty-acyl-ACP hydrolase (EC 3.1.2.14), encoded by JHFHOD_03182.
- Acyl carrier protein + ATP + Tetradecanoate (n-C14:0) => AMP + Myristoyl-ACP (n-C14:0ACP) + Diphosphate in the cytosol. Acyl-[acyl-carrier-protein] synthetase (n-C14:0) (EC 6.2.1.20), encoded by JHFHOD_03304.
- Acyl carrier protein + ATP + Hexadecanoate (n-C16:0) => AMP + Palmitoyl-ACP (n-C16:0ACP) + Diphosphate in the cytosol. Acyl-[acyl-carrier-protein] synthetase  (n-C16:0) (EC 6.2.1.20), encoded by JHFHOD_03304.
- H2O + Palmitoyl-ACP (n-C16:0ACP) => Acyl carrier protein + H+ + Hexadecanoate (n-C16:0) in the cytosol. Fatty-acyl-ACP hydrolase (EC 3.1.2.14), encoded by JHFHOD_03182.
- Acyl carrier protein + ATP + Octadecenoate (n-C18:1) => AMP + Cis-octadec-11-enoyl-[acyl-carrier protein] (n-C18:1) + Diphosphate in the cytosol. Acyl-[acyl-carrier-protein] synthetase  (n-C18:1), encoded by JHFHOD_03304.
- Acyl carrier protein + ATP + Decanoate (n-C10:0) => AMP + Decanoyl-ACP (n-C10:0ACP) + Diphosphate in the cytosol. Acyl-[acyl-carrier-protein] synthetase  (n-C10:0) (EC 6.2.1.20), encoded by JHFHOD_03304.
- Decanoyl-ACP (n-C10:0ACP) + H2O => Acyl carrier protein + Decanoate (n-C10:0) + H+ in the cytosol. Fatty-acyl-ACP hydrolase (EC 3.1.2.21), encoded by JHFHOD_03182.
- H+ + NADPH + Trans-Tetradec-2-enoyl-[acyl-carrier protein] => Myristoyl-ACP (n-C14:0ACP) + NADP+ in the cytosol. Enoyl-[acyl-carrier-protein] reductase (NADPH) (n-C14:0) (EC 2.3.1.86), encoded by JHFHOD_04069.
- Acetoacetyl-ACP + H+ + NADPH <=> (3R)-3-Hydroxyacyl-[acyl-carrier protein] + NADP+ in the cytosol. 3-oxoacyl-[acyl-carrier-protein] reductase (n-C4:0) (EC 1.1.1.100), encoded by JHFHOD_00341 or JHFHOD_01901 or JHFHOD_02851.
- (3R)-3-Hydroxyacyl-[acyl-carrier protein] => But-2-enoyl-[acyl-carrier protein] + H2O in the cytosol. 3-hydroxyacyl-[acyl-carrier-protein] dehydratase (n-C4:0) (EC 4.2.1.58), encoded by JHFHOD_01884 or JHFHOD_05073.
- 2 D-Alanine + ATP <=> ADP + D-Alanyl-D-alanine + H+ + Phosphate in the cytosol. D-alanine-D-alanine ligase (reversible) (EC 6.3.2.4), encoded by JHFHOD_00958.
- D-Alanyl-D-alanine + ATP + UDP-N-acetylmuramoyl-L-alanyl-D-gamma-glutamyl-meso-2,6-diaminopimelate => ADP + H+ + Phosphate + UDP-N-acetylmuramoyl-L-alanyl-D-glutamyl-meso-2,6-diaminopimeloyl-D-alanyl-D-alanine in the cytosol. UDP-N-acetylmuramoyl-L-alanyl-D-glutamyl-meso-2,6-diaminopimeloyl-D-alanyl-D-alanine synthetase (EC 6.3.2.10), encoded by JHFHOD_03393.
- Undecaprenyl phosphate + UDP-N-acetylmuramoyl-L-alanyl-D-glutamyl-meso-2,6-diaminopimeloyl-D-alanyl-D-alanine => Undecaprenyl-diphospho-N-acetylmuramoyl-L-alanyl-D-glutamyl-meso-2,6-diaminopimeloyl-D-alanyl-D-alanine + UMP in the cytosol. Phospho-N-acetylmuramoyl-pentapeptide-transferase (meso-2,6-diaminopimelate) (EC 2.7.8.13), encoded by JHFHOD_03987.
- UDP-N-acetyl-D-glucosamine + Undecaprenyl-diphospho-N-acetylmuramoyl-L-alanyl-D-glutamyl-meso-2,6-diaminopimeloyl-D-alanyl-D-alanine => H+ + Undecaprenyl-diphospho-N-acetylmuramoyl-(N-acetylglucosamine)-L-ala-D-glu-meso-2,6-diaminopimeloyl-D-ala-D-ala + UDP in the cytosol. UDP-N-acetylglucosamine-N-acetylmuramyl-(pentapeptide)pyrophosphoryl-undecaprenol N-acetylglucosamine transferase (EC 2.4.1.227), no gene assigned.
- Ethanolamine => Acetaldehyde + Ammonium in the cytosol. Ethanolamine ammonia-lyase (EC 4.3.1.7), encoded by JHFHOD_04850 or (JHFHOD_04850 and JHFHOD_04851).
- H2O + Tetradecanoyl-CoA (n-C14:0CoA) => CoA + H+ + Tetradecanoate (n-C14:0) in the cytosol. Fatty-acid-CoA thioesterase (tetradecanoate) (EC 3.1.2.2), encoded by JHFHOD_04357.
- H2O + Palmitoyl-CoA (n-C16:0CoA) => CoA + H+ + Hexadecanoate (n-C16:0) in the cytosol. Fatty-acid-CoA thioesterase (hexadecanoate) (EC 3.1.2.2, 3.1.2.22), encoded by JHFHOD_04357.
- H2O + Hexadecenoyl-CoA (n-C16:1CoA) => CoA + H+ + Hexadecenoate (n-C16:1) in the cytosol. Fatty-acid-CoA thioesterase (hexadecenoate), encoded by JHFHOD_04357.
- H2O + Stearoyl-CoA (n-C18:0CoA) => CoA + H+ + Octadecanoate (n-C18:0) in the cytosol. Fatty-acid-CoA thioesterase (octadecanoate) (EC 3.1.2.2), encoded by JHFHOD_04710.
- H2O + Hexanoyl-CoA (n-C6:0CoA) => CoA + H+ + Hexanoate (n-C6:0) in the cytosol. Fatty-acid-CoA thioesterase (hexanoate), no gene assigned.
- ATP [cytosol] + CoA [cytosol] + H+ [periplasm] + Octadecenoate (n-C18:1) [periplasm] => AMP [cytosol] + H+ [cytosol] + Octadecenoyl-CoA (n-C18:1CoA) [cytosol] + Diphosphate [cytosol]. Fatty-acid-CoA ligase (octadecenoate transport via vectoral Co-A coupling), no gene assigned.
- Acetyl-CoA + D-Glucosamine 1-phosphate => N-Acetyl-D-glucosamine 1-phosphate + CoA + H+ in the cytosol. Glucosamine-1-phosphate N-acetyltransferase (EC 2.3.1.157, 2.3.1.4), encoded by JHFHOD_03657.
- N-Acetyl-D-glucosamine 1-phosphate + H+ + UTP => Diphosphate + UDP-N-acetyl-D-glucosamine in the cytosol. UDP-N-acetylglucosamine diphosphorylase (EC 2.7.7.23), encoded by JHFHOD_03657.
- Phosphoenolpyruvate + UDP-N-acetyl-D-glucosamine => Phosphate + UDP-N-acetyl-3-O-(1-carboxyvinyl)-D-glucosamine in the cytosol. UDP-N-acetylglucosamine 1-carboxyvinyltransferase (EC 2.5.1.7), encoded by JHFHOD_02733.
- H+ + NADPH + UDP-N-acetyl-3-O-(1-carboxyvinyl)-D-glucosamine => NADP+ + UDP-N-acetylmuramate in the cytosol. UDP-N-acetylenolpyruvoylglucosamine reductase (EC 1.3.1.98), encoded by JHFHOD_04399.
- L-Alanine + ATP + UDP-N-acetylmuramate => ADP + H+ + Phosphate + UDP-N-acetylmuramoyl-L-alanine in the cytosol. UDP-N-acetylmuramoyl-L-alanine synthetase (EC 6.3.2.8), encoded by JHFHOD_01477 or JHFHOD_03983.
- ATP + D-Glutamate + UDP-N-acetylmuramoyl-L-alanine => ADP + H+ + Phosphate + UDP-N-acetylmuramoyl-L-alanyl-D-glutamate in the cytosol. UDP-N-acetylmuramoyl-L-alanyl-D-glutamate synthetase (EC 6.3.2.9), encoded by JHFHOD_03986.
- Meso-2,6-Diaminoheptanedioate + ATP + UDP-N-acetylmuramoyl-L-alanyl-D-glutamate => ADP + H+ + Phosphate + UDP-N-acetylmuramoyl-L-alanyl-D-gamma-glutamyl-meso-2,6-diaminopimelate in the cytosol. UDP-N-acetylmuramoyl-L-alanyl-D-glutamyl-meso-2,6-diaminopimelate synthetase (EC 6.3.2.13), encoded by JHFHOD_03988.
- D-Glucose 1-phosphate + H+ + UTP => Diphosphate + UDPglucose in the cytosol. UTP-glucose-1-phosphate uridylyltransferase (irreversible) (EC 2.7.7.64, 2.7.7.9), encoded by JHFHOD_03657.
- D-Fructose 6-phosphate + L-Glutamine => D-Glucosamine 6-phosphate + L-Glutamate in the cytosol. Glutamine-fructose-6-phosphate transaminase (EC 2.6.1.16), encoded by JHFHOD_01763.
- D-Glucosamine 1-phosphate <=> D-Glucosamine 6-phosphate in the cytosol. Phosphoglucosamine mutase (EC 5.4.2.10), no gene assigned.
- D-Glutamate <=> L-Glutamate in the cytosol. Glutamate racemase (EC 5.1.1.3), encoded by JHFHOD_04433.
- H2O + 1D-myo-Inositol 1-phosphate => Myo-Inositol + Phosphate in the cytosol. Myo-inositol 1-phosphatase (EC 3.1.3.25), encoded by JHFHOD_02720.
- H2O + Undecaprenyl diphosphate => H+ + Phosphate + Undecaprenyl phosphate in the cytosol. Undecaprenyl-diphosphatase, encoded by JHFHOD_01905 or JHFHOD_02498.
- GDP-D-mannose + H2O => GMP + 2 H+ + D-Mannose 1-phosphate in the cytosol. GDP-mannose phyrophosphatase (EC 3.6.1.-, 3.6.1.21), encoded by JHFHOD_01986.
- GDP + H+ + D-Mannose 1-phosphate => GDP-D-mannose + Phosphate in the cytosol. Mannose-1-phosphate guanylyltransferase (GDP) (EC 2.7.7.22), encoded by JHFHOD_00418 or JHFHOD_01453 or JHFHOD_02939.

Subsystem: Cell Envelope Biosynthesis